Reactions with no subsystem in Intestinimonas butyriciproducens (part 4 of 11)
Subsystem of communityA_1297617_3_modelXA_1313290_3_model (LuisSoares/MMinte), a genome-scale metabolic model of Intestinimonas butyriciproducens. It holds 1863 reactions and 1177 genes.

544. 7 methyl 3 hydroxy octanoyl ACP hydro lyase
   7 methyl 3 hydroxy octanoyl ACP => H2O + 7 methyl trans oct 2 enoyl ACP  (cytosol_0)
   Genes: unknown gene

545. 7 methyl trans oct 2 enoyl ACP NADP oxidoreductase A specific
   NADPH + H + 7 methyl trans oct 2 enoyl ACP => NADP + 7 methyl octanoyl ACP  (cytosol_0)
   Genes: unknown gene

546. 1 octadecanoyl sn glycerol 3 phosphate O acyltransferase n C18 0
   2 H + Octadecanoyl ACP + 1 octadecanoyl sn glycerol 3 phosphate => ACP + 1 2 dioctadecanoyl sn glycerol 3 phosphate  (cytosol_0)
   Genes: fig|1297617.3.peg.633

547. diacylglycerol kinase n C18 0
   ADP + 1 2 dioctadecanoyl sn glycerol 3 phosphate => ATP + 1 2 Diacyl sn glycerol dioctadecanoyl  (cytosol_0)
   Genes: unknown gene

548. stearoyl UDP glucosyltransferase monoglucosyl
   UDP glucose + 1 2 Diacyl sn glycerol dioctadecanoyl <=> UDP + Monoglucosyl 1 2 distearoylglycerol  (cytosol_0)
   Genes: fig|1297617.3.peg.228

549. stearoyl UDP glucosyltransferase diglucosyl
   UDP glucose + Monoglucosyl 1 2 distearoylglycerol <=> UDP + Diglucosyl 1 2 distearoylglycerol  (cytosol_0)
   Genes: fig|1297617.3.peg.228

550. 9 methyl 3 oxo decanoyl ACP NADP oxidoreductase
   NADPH + H + 9 methyl 3 oxo decanoyl ACP <=> NADP + 9 methyl 3 hydroxy decanoyl ACP  (cytosol_0)
   Genes: (fig|1297617.3.peg.2349) or (fig|1297617.3.peg.1030) or (fig|1297617.3.peg.2323) or (fig|1297617.3.peg.3021) or (fig|1297617.3.peg.2784) or (fig|1297617.3.peg.3476)

551. 9 methyl 3 hydroxy decanoyl ACP hydro lyase
   9 methyl 3 hydroxy decanoyl ACP => H2O + 9 methyl trans dec 2 enoyl ACP  (cytosol_0)
   Genes: unknown gene

552. 9 methyl trans dec 2 enoyl ACP NAD oxidoreductase A specific
   NADH + H + 9 methyl trans dec 2 enoyl ACP => NAD + 9 methyl decanoyl ACP  (cytosol_0)
   Genes: unknown gene

553. 9 methyl decanoyl ACP malonyl acyl carrier protein C acyltransferase decarboxylating
   Malonyl acyl carrierprotein + 9 methyl decanoyl ACP => CO2 + ACP + 11 methyl 3 oxo dodecanoyl ACP  (cytosol_0)
   Genes: (fig|1297617.3.peg.2352) and (fig|1297617.3.peg.2348)

554. 11 methyl 3 oxo dodecanoyl ACP NADP oxidoreductase
   NADPH + H + 11 methyl 3 oxo dodecanoyl ACP <=> NADP + 11 methyl 3 hydroxy dodecanoyl ACP  (cytosol_0)
   Genes: (fig|1297617.3.peg.2349) or (fig|1297617.3.peg.1030) or (fig|1297617.3.peg.2323) or (fig|1297617.3.peg.3021) or (fig|1297617.3.peg.2784) or (fig|1297617.3.peg.3476)

555. 11 methyl 3 hydroxy dodecanoyl ACP hydro lyase
   11 methyl 3 hydroxy dodecanoyl ACP => H2O + 11 methyl trans dodec 2 enoyl ACP  (cytosol_0)
   Genes: unknown gene

556. 11 methyl trans dodec 2 enoyl ACP NAD oxidoreductase A specific
   NADH + H + 11 methyl trans dodec 2 enoyl ACP => NAD + 11 methyl dodecanoyl ACP  (cytosol_0)
   Genes: unknown gene

557. 11 methyl dodecanoyl ACP malonyl acyl carrier protein C acyltransferase decarboxylating
   Malonyl acyl carrierprotein + 11 methyl dodecanoyl ACP => CO2 + ACP + 13 methyl 3 oxo tetra decanoyl ACP  (cytosol_0)
   Genes: (fig|1297617.3.peg.2352) and (fig|1297617.3.peg.2348)

558. 13 methyl 3 oxo tetra decanoyl ACP NADP oxidoreductase
   NADPH + H + 13 methyl 3 oxo tetra decanoyl ACP <=> NADP + 13 methyl 3 hydroxy tetra decanoyl ACP  (cytosol_0)
   Genes: (fig|1297617.3.peg.2349) or (fig|1297617.3.peg.1030) or (fig|1297617.3.peg.2323) or (fig|1297617.3.peg.3021) or (fig|1297617.3.peg.2784) or (fig|1297617.3.peg.3476)

559. 13 methyl 3 hydroxy tetra decanoyl ACP hydro lyase
   13 methyl 3 hydroxy tetra decanoyl ACP => H2O + 13 methyl trans tetra dec 2 enoyl ACP  (cytosol_0)
   Genes: unknown gene

560. 13 methyl trans tetra dec 2 enoyl ACP NAD oxidoreductase A specific
   NADH + H + 13 methyl trans tetra dec 2 enoyl ACP => NAD + 13 methyl tetra decanoyl ACP  (cytosol_0)
   Genes: unknown gene

561. 13 methyl tetra decanoyl ACP malonyl acyl carrier protein C acyltransferase decarboxylating
   Malonyl acyl carrierprotein + 13 methyl tetra decanoyl ACP => CO2 + ACP + 15 methyl 3 oxo hexa decanoyl ACP  (cytosol_0)
   Genes: (fig|1297617.3.peg.2352) and (fig|1297617.3.peg.2348)

562. 15 methyl 3 oxo hexa decanoyl ACP NADP oxidoreductase
   NADPH + H + 15 methyl 3 oxo hexa decanoyl ACP <=> NADP + 15 methyl 3 hydroxy hexa decanoyl ACP  (cytosol_0)
   Genes: (fig|1297617.3.peg.2349) or (fig|1297617.3.peg.1030) or (fig|1297617.3.peg.2323) or (fig|1297617.3.peg.3021) or (fig|1297617.3.peg.2784) or (fig|1297617.3.peg.3476)

563. 15 methyl 3 hydroxy hexa decanoyl ACP hydro lyase
   15 methyl 3 hydroxy hexa decanoyl ACP => H2O + 15 methyl trans hexa dec 2 enoyl ACP  (cytosol_0)
   Genes: unknown gene

564. 15 methyl trans hexa dec 2 enoyl ACP NAD oxidoreductase A specific
   NADH + H + 15 methyl trans hexa dec 2 enoyl ACP => NAD + 15 methyl hexa decanoyl ACP  (cytosol_0)
   Genes: unknown gene

565. 6 methyl octanoyl ACP malonyl acyl carrier protein C acyltransferase decarboxylating
   Malonyl acyl carrierprotein + 6 methyl octanoyl ACP => CO2 + ACP + 8 methyl 3 oxo decanoyl ACP  (cytosol_0)
   Genes: (fig|1297617.3.peg.2352) and (fig|1297617.3.peg.2348)

566. 8 methyl 3 oxo decanoyl ACP NADP oxidoreductase
   NADPH + H + 8 methyl 3 oxo decanoyl ACP <=> NADP + 8 methyl 3 hydroxy decanoyl ACP  (cytosol_0)
   Genes: (fig|1297617.3.peg.2349) or (fig|1297617.3.peg.1030) or (fig|1297617.3.peg.2323) or (fig|1297617.3.peg.3021) or (fig|1297617.3.peg.2784) or (fig|1297617.3.peg.3476)

567. 8 methyl 3 hydroxy decanoyl ACP hydro lyase
   8 methyl 3 hydroxy decanoyl ACP => H2O + 8 methyl trans dec 2 enoyl ACP  (cytosol_0)
   Genes: unknown gene

568. 8 methyl trans dec 2 enoyl ACP NAD oxidoreductase A specific
   NADH + H + 8 methyl trans dec 2 enoyl ACP => NAD + 8 methyl decanoyl ACP  (cytosol_0)
   Genes: unknown gene

569. 8 methyl decanoyl ACP malonyl acyl carrier protein C acyltransferase decarboxylating
   Malonyl acyl carrierprotein + 8 methyl decanoyl ACP => CO2 + ACP + 10 methyl 3 oxo dodecanoyl ACP  (cytosol_0)
   Genes: (fig|1297617.3.peg.2352) and (fig|1297617.3.peg.2348)

570. 10 methyl 3 oxo dodecanoyl ACP NADP oxidoreductase
   NADPH + H + 10 methyl 3 oxo dodecanoyl ACP <=> NADP + 10 methyl 3 hydroxy dodecanoyl ACP  (cytosol_0)
   Genes: (fig|1297617.3.peg.2349) or (fig|1297617.3.peg.1030) or (fig|1297617.3.peg.2323) or (fig|1297617.3.peg.3021) or (fig|1297617.3.peg.2784) or (fig|1297617.3.peg.3476)

571. 10 methyl 3 hydroxy dodecanoyl ACP hydro lyase
   10 methyl 3 hydroxy dodecanoyl ACP => H2O + 10 methyl trans dodec 2 enoyl ACP  (cytosol_0)
   Genes: unknown gene

572. 10 methyl trans dodec 2 enoyl ACP NAD oxidoreductase A specific
   NADH + H + 10 methyl trans dodec 2 enoyl ACP => NAD + 10 methyl dodecanoyl ACP  (cytosol_0)
   Genes: unknown gene

573. 10 methyl dodecanoyl ACP malonyl acyl carrier protein C acyltransferase decarboxylating
   Malonyl acyl carrierprotein + 10 methyl dodecanoyl ACP => CO2 + ACP + 12 methyl 3 oxo tetra decanoyl ACP  (cytosol_0)
   Genes: (fig|1297617.3.peg.2352) and (fig|1297617.3.peg.2348)

574. 12 methyl 3 oxo tetra decanoyl ACP NADP oxidoreductase
   NADPH + H + 12 methyl 3 oxo tetra decanoyl ACP <=> NADP + 12 methyl 3 hydroxy tetra decanoyl ACP  (cytosol_0)
   Genes: (fig|1297617.3.peg.2349) or (fig|1297617.3.peg.1030) or (fig|1297617.3.peg.2323) or (fig|1297617.3.peg.3021) or (fig|1297617.3.peg.2784) or (fig|1297617.3.peg.3476)

575. 12 methyl 3 hydroxy tetra decanoyl ACP hydro lyase
   12 methyl 3 hydroxy tetra decanoyl ACP => H2O + 12 methyl trans tetra dec 2 enoyl ACP  (cytosol_0)
   Genes: unknown gene

576. 12 methyl trans tetra dec 2 enoyl ACP NADP oxidoreductase A specific
   NADPH + H + 12 methyl trans tetra dec 2 enoyl ACP => NADP + 12 methyl tetra decanoyl ACP  (cytosol_0)
   Genes: unknown gene

577. 12 methyl tetra decanoyl ACP malonyl acyl carrier protein C acyltransferase decarboxylating
   Malonyl acyl carrierprotein + 12 methyl tetra decanoyl ACP => CO2 + ACP + 14 methyl 3 oxo hexa decanoyl ACP  (cytosol_0)
   Genes: (fig|1297617.3.peg.2352) and (fig|1297617.3.peg.2348)

578. 14 methyl 3 oxo hexa decanoyl ACP NADP oxidoreductase
   NADPH + H + 14 methyl 3 oxo hexa decanoyl ACP <=> NADP + 14 methyl 3 hydroxy hexa decanoyl ACP  (cytosol_0)
   Genes: (fig|1297617.3.peg.2349) or (fig|1297617.3.peg.1030) or (fig|1297617.3.peg.2323) or (fig|1297617.3.peg.3021) or (fig|1297617.3.peg.2784) or (fig|1297617.3.peg.3476)

579. 14 methyl 3 hydroxy hexa decanoyl ACP hydro lyase
   14 methyl 3 hydroxy hexa decanoyl ACP => H2O + 14 methyl trans hexa dec 2 enoyl ACP  (cytosol_0)
   Genes: unknown gene

580. 14 methyl trans hexa dec 2 enoyl ACP NADP oxidoreductase A specific
   NADPH + H + 14 methyl trans hexa dec 2 enoyl ACP => NADP + 14 methyl hexa decanoyl ACP  (cytosol_0)
   Genes: unknown gene

581. butyryl acyl carrier protein malonyl acyl carrier protein C acyltransferase decarboxylating
   Butyryl ACP + Malonyl acyl carrierprotein => CO2 + 3 Oxohexanoyl acp + ACP  (cytosol_0)
   Genes: (fig|1297617.3.peg.2352) and (fig|1297617.3.peg.2348)

582. 3R 3 Hydroxyhexanoyl acyl carrier protein NADP oxidoreductase
   NADP + D 3 Hydroxyhexanoyl acp <=> NADPH + 3 Oxohexanoyl acp  (cytosol_0)
   Genes: (fig|1297617.3.peg.2349) or (fig|1297617.3.peg.1030) or (fig|1297617.3.peg.2323) or (fig|1297617.3.peg.3021) or (fig|1297617.3.peg.2784) or (fig|1297617.3.peg.3476)

583. hexanoyl acyl carrier protein malonyl acyl carrier protein C acyltransferase decarboxylating
   H + Hexanoyl ACP + Malonyl acyl carrierprotein => CO2 + 3 oxooctanoyl acp + ACP  (cytosol_0)
   Genes: (fig|1297617.3.peg.2352) and (fig|1297617.3.peg.2348)

584. 3R 3 Hydroxyoctanoyl acyl carrier protein NADP oxidoreductase
   NADP + R 3 Hydroxyoctanoyl acyl carrier protein <=> NADPH + H + 3 oxooctanoyl acp  (cytosol_0)
   Genes: (fig|1297617.3.peg.2349) or (fig|1297617.3.peg.1030) or (fig|1297617.3.peg.2323) or (fig|1297617.3.peg.3021) or (fig|1297617.3.peg.2784) or (fig|1297617.3.peg.3476)

585. 4 methyl pentanoyl ACP malonyl acyl carrier protein C acyltransferase decarboxylating
   Malonyl acyl carrierprotein + 4 methyl pentanoyl ACP => CO2 + ACP + 6 methyl 3 oxo heptanoyl ACP  (cytosol_0)
   Genes: (fig|1297617.3.peg.2352) and (fig|1297617.3.peg.2348)

586. 6 methyl 3 oxo heptanoyl ACP NADP oxidoreductase
   NADPH + H + 6 methyl 3 oxo heptanoyl ACP <=> NADP + 6 methyl 3 hydroxy heptanoyl ACP  (cytosol_0)
   Genes: (fig|1297617.3.peg.2349) or (fig|1297617.3.peg.1030) or (fig|1297617.3.peg.2323) or (fig|1297617.3.peg.3021) or (fig|1297617.3.peg.2784) or (fig|1297617.3.peg.3476)

587. 6 methyl heptanoyl ACP malonyl acyl carrier protein C acyltransferase decarboxylating
   Malonyl acyl carrierprotein + 6 methyl heptanoyl ACP => CO2 + ACP + 8 methyl 3 oxo nonanoyl ACP  (cytosol_0)
   Genes: (fig|1297617.3.peg.2352) and (fig|1297617.3.peg.2348)

588. 8 methyl 3 oxo nonanoyl ACP NADP oxidoreductase
   NADPH + H + 8 methyl 3 oxo nonanoyl ACP <=> NADP + 8 methyl 3 hydroxy nonanoyl ACP  (cytosol_0)
   Genes: (fig|1297617.3.peg.2349) or (fig|1297617.3.peg.1030) or (fig|1297617.3.peg.2323) or (fig|1297617.3.peg.3021) or (fig|1297617.3.peg.2784) or (fig|1297617.3.peg.3476)

589. Decanoyl acyl carrier protein malonyl acyl carrier protein C acyltransferase decarboxylating
   Decanoyl ACP + Malonyl acyl carrierprotein => CO2 + 3 oxododecanoyl acp + ACP  (cytosol_0)
   Genes: (fig|1297617.3.peg.2352) and (fig|1297617.3.peg.2348)

590. 3R 3 Hydroxydodecanoyl acyl carrier protein NADP oxidoreductase
   NADP + D 3 Hydroxydodecanoyl acp <=> NADPH + 3 oxododecanoyl acp  (cytosol_0)
   Genes: (fig|1297617.3.peg.2349) or (fig|1297617.3.peg.1030) or (fig|1297617.3.peg.2323) or (fig|1297617.3.peg.3021) or (fig|1297617.3.peg.2784) or (fig|1297617.3.peg.3476)

591. dodecanoyl acyl carrier protein malonyl acyl carrier protein C acyltransferase decarboxylating
   Dodecanoyl ACP + Malonyl acyl carrierprotein => CO2 + 3 oxotetradecanoyl acp + ACP  (cytosol_0)
   Genes: (fig|1297617.3.peg.2352) and (fig|1297617.3.peg.2348)

592. 3R 3 Hydroxytetradecanoyl acyl carrier protein NADP oxidoreductase
   NADP + HMA <=> NADPH + 3 oxotetradecanoyl acp  (cytosol_0)
   Genes: (fig|1297617.3.peg.2349) or (fig|1297617.3.peg.1030) or (fig|1297617.3.peg.2323) or (fig|1297617.3.peg.3021) or (fig|1297617.3.peg.2784) or (fig|1297617.3.peg.3476)

593. 12 methyl tridecanoyl ACP malonyl acyl carrier protein C acyltransferase decarboxylating
   Malonyl acyl carrierprotein + 12 methyl tridecanoyl ACP => CO2 + ACP + 14 methyl 3 oxo pentadecanoyl ACP  (cytosol_0)
   Genes: (fig|1297617.3.peg.2352) and (fig|1297617.3.peg.2348)

594. 14 methyl 3 oxo pentadecanoyl ACP NADP oxidoreductase
   NADPH + H + 14 methyl 3 oxo pentadecanoyl ACP <=> NADP + 14 methyl 3 hydroxy pentadecanoyl ACP  (cytosol_0)
   Genes: (fig|1297617.3.peg.2349) or (fig|1297617.3.peg.1030) or (fig|1297617.3.peg.2323) or (fig|1297617.3.peg.3021) or (fig|1297617.3.peg.2784) or (fig|1297617.3.peg.3476)

595. 4 methyl hexanoyl ACP malonyl acyl carrier protein C acyltransferase decarboxylating
   Malonyl acyl carrierprotein + 4 methyl hexanoyl ACP => CO2 + ACP + 6 methyl 3 oxo octanoyl ACP  (cytosol_0)
   Genes: (fig|1297617.3.peg.2352) and (fig|1297617.3.peg.2348)

596. 6 methyl 3 oxo octanoyl ACP NADP oxidoreductase
   NADPH + H + 6 methyl 3 oxo octanoyl ACP <=> NADP + 6 methyl 3 hydroxy octanoyl ACP  (cytosol_0)
   Genes: (fig|1297617.3.peg.2349) or (fig|1297617.3.peg.1030) or (fig|1297617.3.peg.2323) or (fig|1297617.3.peg.3021) or (fig|1297617.3.peg.2784) or (fig|1297617.3.peg.3476)

597. 6 methyl 3 hydroxy octanoyl ACP hydro lyase
   6 methyl 3 hydroxy octanoyl ACP => H2O + 6 methyl trans oct 2 enoyl ACP  (cytosol_0)
   Genes: unknown gene

598. 6 methyl trans oct 2 enoyl ACP NAD oxidoreductase A specific
   NADH + H + 6 methyl trans oct 2 enoyl ACP => NAD + 6 methyl octanoyl ACP  (cytosol_0)
   Genes: unknown gene

599. 3 Oxooctodecanoyl ACP malonyl acyl carrier protein C acyltransferase decarboxylating
   hexadecanoyl acp + Malonyl acyl carrierprotein => CO2 + ACP + 3 Oxooctodecanoyl ACP  (cytosol_0)
   Genes: (fig|1297617.3.peg.2352) and (fig|1297617.3.peg.2348)

600. 3 Hydroxyoctodecanoyl ACP NADP oxidoreductase
   NADPH + H + 3 Oxooctodecanoyl ACP <=> NADP + 3 Hydroxyoctodecanoyl ACP  (cytosol_0)
   Genes: (fig|1297617.3.peg.2349) or (fig|1297617.3.peg.1030) or (fig|1297617.3.peg.2323) or (fig|1297617.3.peg.3021) or (fig|1297617.3.peg.2784) or (fig|1297617.3.peg.3476)

601. Tetradecanoyl acyl carrier protein malonyl acyl carrier protein C acyltransferase decarboxylating
   Myristoyl ACP + Malonyl acyl carrierprotein => CO2 + 3 oxohexadecanoyl acp + ACP  (cytosol_0)
   Genes: (fig|1297617.3.peg.2352) and (fig|1297617.3.peg.2348)

602. 3R 3 Hydroxypalmitoyl acyl carrier protein NADP oxidoreductase
   NADP + R 3 hydroxypalmitoyl acyl carrierprotein <=> NADPH + 3 oxohexadecanoyl acp  (cytosol_0)
   Genes: (fig|1297617.3.peg.2349) or (fig|1297617.3.peg.1030) or (fig|1297617.3.peg.2323) or (fig|1297617.3.peg.3021) or (fig|1297617.3.peg.2784) or (fig|1297617.3.peg.3476)

603. 8 methyl nonanoyl ACP malonyl acyl carrier protein C acyltransferase decarboxylating
   Malonyl acyl carrierprotein + 8 methyl nonanoyl ACP => CO2 + ACP + 10 methyl 3 oxo undecanoyl ACP  (cytosol_0)
   Genes: (fig|1297617.3.peg.2352) and (fig|1297617.3.peg.2348)

604. 10 methyl 3 oxo undecanoyl ACP NADP oxidoreductase
   NADPH + H + 10 methyl 3 oxo undecanoyl ACP <=> NADP + 10 methyl 3 hydroxy undecanoyl ACP  (cytosol_0)
   Genes: (fig|1297617.3.peg.2349) or (fig|1297617.3.peg.1030) or (fig|1297617.3.peg.2323) or (fig|1297617.3.peg.3021) or (fig|1297617.3.peg.2784) or (fig|1297617.3.peg.3476)

605. Octanoyl acyl carrier protein malonyl acyl carrier protein C acyltransferase decarboxylating
   Octanoyl ACP + Malonyl acyl carrierprotein => CO2 + 3 oxodecanoyl acp + ACP  (cytosol_0)
   Genes: (fig|1297617.3.peg.2352) and (fig|1297617.3.peg.2348)

606. 3R 3 Hydroxydecanoyl acyl carrier protein NADP oxidoreductase
   NADP + R 3 Hydroxydecanoyl acyl carrier protein <=> NADPH + H + 3 oxodecanoyl acp  (cytosol_0)
   Genes: (fig|1297617.3.peg.2349) or (fig|1297617.3.peg.1030) or (fig|1297617.3.peg.2323) or (fig|1297617.3.peg.3021) or (fig|1297617.3.peg.2784) or (fig|1297617.3.peg.3476)

607. 10 methyl undecanoyl ACP malonyl acyl carrier protein C acyltransferase decarboxylating
   Malonyl acyl carrierprotein + 10 methyl undecanoyl ACP => CO2 + ACP + 12 methyl 3 oxo tridecanoyl ACP  (cytosol_0)
   Genes: (fig|1297617.3.peg.2352) and (fig|1297617.3.peg.2348)

608. 12 methyl 3 oxo tridecanoyl ACP NADP oxidoreductase
   NADPH + H + 12 methyl 3 oxo tridecanoyl ACP <=> NADP + 12 methyl 3 hydroxy tridecanoyl ACP  (cytosol_0)
   Genes: (fig|1297617.3.peg.2349) or (fig|1297617.3.peg.1030) or (fig|1297617.3.peg.2323) or (fig|1297617.3.peg.3021) or (fig|1297617.3.peg.2784) or (fig|1297617.3.peg.3476)

609. 4 methyl 3 oxo pentanoyl ACP NADP oxidoreductase
   NADPH + H + 4 methyl 3 oxo pentanoyl ACP <=> NADP + 4 methyl 3 hydroxy pentanoyl ACP  (cytosol_0)
   Genes: (fig|1297617.3.peg.2349) or (fig|1297617.3.peg.1030) or (fig|1297617.3.peg.2323) or (fig|1297617.3.peg.3021) or (fig|1297617.3.peg.2784) or (fig|1297617.3.peg.3476)

610. 4 methyl 3 oxo hexanoyl ACP NADP oxidoreductase
   NADPH + H + 4 methyl 3 oxo hexanoyl ACP <=> NADP + 4 methyl 3 hydroxy hexanoyl ACP  (cytosol_0)
   Genes: (fig|1297617.3.peg.2349) or (fig|1297617.3.peg.1030) or (fig|1297617.3.peg.2323) or (fig|1297617.3.peg.3021) or (fig|1297617.3.peg.2784) or (fig|1297617.3.peg.3476)

611. 4 methyl 3 hydroxy hexanoyl ACP hydro lyase
   4 methyl 3 hydroxy hexanoyl ACP => H2O + 4 methyl trans hex 2 enoyl ACP  (cytosol_0)
   Genes: unknown gene

612. 4 methyl trans hex 2 enoyl ACP NAD oxidoreductase A specific
   NADH + H + 4 methyl trans hex 2 enoyl ACP => NAD + 4 methyl hexanoyl ACP  (cytosol_0)
   Genes: unknown gene

613. Lysophospholipase L2 2 acylglycerophosphoglycerol n C16 0
   H2O + 2 Acyl sn glycero 3 phosphoglycerol hexadecanoyl <=> H + Palmitate + Glycerophosphoglycerol  (cytosol_0)
   Genes: fig|1297617.3.peg.116

614. Lysophospholipase L1 2 acylglycerophosphoethanolamine n C16 0 periplasm
   H2O + 1 Acyl sn glycero 3 phosphoethanolamine hexadecanoyl <=> H + Palmitate + Glycerophosphoethanolamine  (cytosol_0)
   Genes: fig|1297617.3.peg.116

615. Lysophospholipase L2 2 acylglycerophosphoethanolamine n C18 1
   H2O + 2 Acyl sn glycero 3 phosphoethanolamine octadec 11 enoyl <=> H + Glycerophosphoethanolamine + octadecenoate  (cytosol_0)
   Genes: fig|1297617.3.peg.116

616. Lysophospholipase L2 2 acylglycerophosphoethanolamine n C18 0
   H2O + 2 Acyl sn glycero 3 phosphoethanolamine n C18 0 <=> H + Glycerophosphoethanolamine + ocdca  (cytosol_0)
   Genes: fig|1297617.3.peg.116

617. Lysophospholipase L1 2 acylglycerophosphoethanolamine n C14 0 periplasm
   H2O + 1 Acyl sn glycero 3 phosphoethanolamine tetradecanoyl <=> H + Glycerophosphoethanolamine + Myristic acid  (cytosol_0)
   Genes: fig|1297617.3.peg.116

618. Lysophospholipase L1 2 acylglycerophosphoethanolamine n C12 0 periplasm
   H2O + 1 Acyl sn glycero 3 phosphoethanolamine dodecanoyl <=> H + Glycerophosphoethanolamine + ddca  (cytosol_0)
   Genes: fig|1297617.3.peg.116

619. Lysophospholipase L1 2 acylglycerophosphoethanolamine n C14 1 periplasm
   H2O + 1 Acyl sn glycero 3 phosphoethanolamine tetradec 7 enoyl <=> H + Glycerophosphoethanolamine + tetradecenoate  (cytosol_0)
   Genes: fig|1297617.3.peg.116

620. Lysophospholipase L2 2 acylglycerophosphoethanolamine n C16 1
   H2O + 2 Acyl sn glycero 3 phosphoethanolamine hexadec 9 enoyl <=> H + Glycerophosphoethanolamine + hexadecenoate  (cytosol_0)
   Genes: fig|1297617.3.peg.116

621. Lysophospholipase L1 2 acylglycerophosphoglycerol n C16 1 periplasm
   H2O + 1 Acyl sn glycero 3 phosphoglycerol hexadec 9 enoyl <=> H + Glycerophosphoglycerol + hexadecenoate  (cytosol_0)
   Genes: fig|1297617.3.peg.116

622. Lysophospholipase L2 2 acylglycerophosphoglycerol n C12 0
   H2O + 2 Acyl sn glycero 3 phosphoglycerol dodecanoyl <=> H + ddca + Glycerophosphoglycerol  (cytosol_0)
   Genes: fig|1297617.3.peg.116

623. Lysophospholipase L1 2 acylglycerophosphoglycerol n C12 0 periplasm
   H2O + 1 Acyl sn glycero 3 phosphoglycerol dodecanoyl <=> H + ddca + Glycerophosphoglycerol  (cytosol_0)
   Genes: fig|1297617.3.peg.116

624. Lysophospholipase L1 2 acylglycerophosphoglycerol n C18 0 periplasm
   H2O + 1 Acyl sn glycero 3 phosphoglycerol octadecanoyl <=> H + ocdca + Glycerophosphoglycerol  (cytosol_0)
   Genes: fig|1297617.3.peg.116

625. Lysophospholipase L2 2 acylglycerophosphoglycerol n C18 0
   H2O + 2 Acyl sn glycero 3 phosphoglycerol octadecanoyl <=> H + ocdca + Glycerophosphoglycerol  (cytosol_0)
   Genes: fig|1297617.3.peg.116

626. acyl coenzyme A ligase
   ATP + CoA + ocdca => PPi + AMP + H + strcoa  (cytosol_0)
   Genes: fig|1297617.3.peg.199

627. Lysophospholipase L1 2 acylglycerophosphoglycerol n C14 1 periplasm
   H2O + 1 Acyl sn glycero 3 phosphoglycerol tetradec 7 enoyl <=> H + Glycerophosphoglycerol + tetradecenoate  (cytosol_0)
   Genes: fig|1297617.3.peg.116

628. Lysophospholipase L2 2 acylglycerophosphoglycerol n C14 0
   H2O + 2 Acyl sn glycero 3 phosphoglycerol tetradecanoyl <=> H + Glycerophosphoglycerol + Myristic acid  (cytosol_0)
   Genes: fig|1297617.3.peg.116

629. Lysophospholipase L2 2 acylglycerophosphoglycerol n C18 1
   H2O + 2 Acyl sn glycero 3 phosphoglycerol octadec 11 enoyl <=> H + Glycerophosphoglycerol + octadecenoate  (cytosol_0)
   Genes: fig|1297617.3.peg.116

630. Lysophospholipase L1 2 acylglycerophosphoglycerol n C14 0 periplasm
   H2O + 1 Acyl sn glycero 3 phosphoglycerol tetradecanoyl <=> H + Glycerophosphoglycerol + Myristic acid  (cytosol_0)
   Genes: fig|1297617.3.peg.116

631. Lysophospholipase L1 2 acylglycerophosphoglycerol n C18 1 periplasm
   H2O + 1 Acyl sn glycero 3 phosphoglycerol octadec 11 enoyl <=> H + Glycerophosphoglycerol + octadecenoate  (cytosol_0)
   Genes: fig|1297617.3.peg.116

632. Lysophospholipase L2 2 acylglycerophosphoglycerol n C16 1
   H2O + 2 Acyl sn glycero 3 phosphoglycerol hexadec 9 enoyl <=> H + Glycerophosphoglycerol + hexadecenoate  (cytosol_0)
   Genes: fig|1297617.3.peg.116

633. fatty acid CoA ligase hexadecenoate peroxisomal
   ATP + CoA + hexadecenoate => PPi + AMP + Hexadecenoyl CoA  (cytosol_0)
   Genes: fig|1297617.3.peg.199

634. fatty acid CoA ligase octadecenoate
   ATP + CoA + octadecenoate => PPi + AMP + Octadecenoyl CoA  (cytosol_0)
   Genes: fig|1297617.3.peg.199

635. acyl coenzyme A ligase
   ATP + CoA + Myristic acid => PPi + AMP + H + Myristoyl CoA  (cytosol_0)
   Genes: fig|1297617.3.peg.199

636. isotetradecanoyl cardiolipin synthase
   2 Diisotetradecanoylphosphatidylglycerol <=> Glycerol + Isotetradecanoylcardiolipin B subtilis  (cytosol_0)
   Genes: fig|1297617.3.peg.756

637. anteisopentadecanoyl cardiolipin synthase
   2 Dianteisopentadecanoylphosphatidylglycerol <=> Glycerol + Anteisopentadecanoylcardiolipin B subtilis  (cytosol_0)
   Genes: fig|1297617.3.peg.756

638. UTP ammonia ligase ADP forming
   ATP + NH3 + UTP <=> ADP + Phosphate + CTP + 2 H  (cytosol_0)
   Genes: (fig|1297617.3.peg.1287) or (fig|1297617.3.peg.655)

639. CTP 3 deoxy D manno octulosonate cytidylyltransferase
   CTP + KDO => PPi + H + CMP KDO  (cytosol_0)
   Genes: fig|1297617.3.peg.1169

640. CTP 2 C Methyl D erythritol 4 phosphate cytidylyltransferase
   CTP + 2 C methyl D erythritol4 phosphate <=> PPi + 4 cytidine5 diphospho 2 C methyl D erythritol  (cytosol_0)
   Genes: fig|1297617.3.peg.629

641. ATP 4 Cytidine 5 diphospho 2 C methyl D erythritol 2 phosphotransferase
   ATP + 4 cytidine5 diphospho 2 C methyl D erythritol <=> ADP + H + 2 phospho 4 cytidine5 diphospho 2 C methyl D erythritol  (cytosol_0)
   Genes: fig|1297617.3.peg.3458

642. 2 Phospho 4 cytidine 5 diphospho 2 C methyl D erythritol CMP lyase cyclizing
   2 phospho 4 cytidine5 diphospho 2 C methyl D erythritol <=> CMP + 2 C methyl D erythritol2 4 cyclodiphosphate  (cytosol_0)
   Genes: fig|1297617.3.peg.628

643. 2C methyl D erythritol 2 4 cyclodiphosphate dehydratase
   NADH + H + 2 C methyl D erythritol2 4 cyclodiphosphate => H2O + NAD + 1 Hydroxy 2 methyl 2 butenyl 4 diphosphate  (cytosol_0)
   Genes: fig|1297617.3.peg.1172

644. isopentenyl diphosphate NAD oxidoreductase
   NADH + H + 1 Hydroxy 2 methyl 2 butenyl 4 diphosphate => H2O + NAD + Isopentenyldiphosphate  (cytosol_0)
   Genes: unknown gene

645. trans trans Farnesyl diphosphate isopentenyl diphosphate farnesyltranstransferase
   Isopentenyldiphosphate + Farnesyldiphosphate => PPi + H + Geranylgeranyl diphosphate  (cytosol_0)
   Genes: fig|1297617.3.peg.1749

646. geranylgeranyl diphosphate isopentenyl diphosphate transtransferase
   Isopentenyldiphosphate + Geranylgeranyl diphosphate => PPi + H + pendp  (cytosol_0)
   Genes: fig|1297617.3.peg.1749

647. R05613
   Isopentenyldiphosphate + pendp => PPi + H + all trans Hexaprenyl diphosphate  (cytosol_0)
   Genes: fig|1297617.3.peg.1749

648. R05612
   Isopentenyldiphosphate + all trans Hexaprenyl diphosphate => PPi + H + all trans Heptaprenyl diphosphate  (cytosol_0)
   Genes: unknown gene and (fig|1297617.3.peg.1749)

649. R05611
   Isopentenyldiphosphate + all trans Heptaprenyl diphosphate => PPi + H + Farnesylfarnesylgeraniol  (cytosol_0)
   Genes: unknown gene

650. all trans octaprenyl diphosphate 4 hydroxybenzoate 3 octaprenyltransferase
   4 Hydroxybenzoate + Farnesylfarnesylgeraniol => PPi + H + 3 Octaprenyl 4 hydroxybenzoate  (cytosol_0)
   Genes: unknown gene

651. 3 octaprenyl 4 hydroxybenzoate carboxy lyase
   H + 3 Octaprenyl 4 hydroxybenzoate => CO2 + 2 Octaprenylphenol  (cytosol_0)
   Genes: fig|1297617.3.peg.2888

652. 2 octaprenylphenol hydroxylase
   O2 + 2 2 Octaprenylphenol => 2 2 Octaprenyl 6 hydroxyphenol  (cytosol_0)
   Genes: unknown gene

653. 1 4 dihydroxy 2 naphthoate octaprenyltransferase
   1 4 Dihydroxy 2 naphthoate + Farnesylfarnesylgeraniol => CO2 + PPi + 2 Demethylmenaquinol 8  (cytosol_0)
   Genes: unknown gene

654. Isopentenyl diphosphate delta3 delta2 isomerase
   Isopentenyldiphosphate <=> DMAPP  (cytosol_0)
   Genes: fig|1297617.3.peg.2696

655. dimethylallyl diphosphate leachianone G 2 dimethylallyltransferase
   DMAPP + Leachianone G <=> PPi + H + Sophoraflavanone G  (cytosol_0)
   Genes: fig|1297617.3.peg.2958

656. GPPSYN RXN
   Isopentenyldiphosphate + DMAPP => PPi + H + Geranyldiphosphate  (cytosol_0)
   Genes: unknown genes and (fig|1297617.3.peg.537)

657. Geranyl diphosphate isopentenyl diphosphate geranyltrans transferase
   Isopentenyldiphosphate + Geranyldiphosphate => PPi + H + Farnesyldiphosphate  (cytosol_0)
   Genes: unknown genes and (fig|1297617.3.peg.537)) or (fig|1297617.3.peg.537)

658. Farnesyl diphosphate Isopentenyl diphosphate farnesyl cistransferase
   Isopentenyldiphosphate + Farnesyldiphosphate => PPi + H + trans trans cis Geranylgeranyl diphosphate  (cytosol_0)
   Genes: fig|1297617.3.peg.1168

659. 2E 6E farnesyl diphosphate lyase 3E 6E alpha farnesene forming
   Farnesyldiphosphate <=> PPi + H + alpha Farnesene  (cytosol_0)
   Genes: fig|1297617.3.peg.822

660. Undecaprenyl diphosphate synthase
   8 Isopentenyldiphosphate + Farnesyldiphosphate <=> 8 PPi + 8 H + Bactoprenyl diphosphate  (cytosol_0)
   Genes: fig|1297617.3.peg.1168

661. Peptidoglycan subunit synthesis
   Undecaprenyl diphospho N acetylmuramoyl N acetylglucosamine L ala D glu meso 2 6 diaminopimeloyl D ala D ala + Peptidoglycan polymer n 1 subunits <=> Bactoprenyl diphosphate + Peptidoglycan polymer n subunits  (cytosol_0)
   Genes: fig|1297617.3.peg.3561

662. undecaprenyl diphosphate phosphohydrolase
   H2O + Bactoprenyl diphosphate => Phosphate + 2 H + Undecaprenylphosphate  (cytosol_0)
   Genes: fig|1297617.3.peg.686

663. geranyl diphosphate diphosphate lyase 3R linalool forming
   H2O + Geranyldiphosphate <=> PPi + H + Linalool  (cytosol_0)
   Genes: fig|1297617.3.peg.1557

664. CDP diacylglycerol synthetase n C18 1
   CTP + 1 2 dioctadec 11 enoyl sn glycerol 3 phosphate <=> PPi + H + CDP 1 2 dioctadec 11 enoylglycerol  (cytosol_0)
   Genes: fig|1297617.3.peg.1169

665. Phosphatidylserine syntase n C18 1
   L Serine + CDP 1 2 dioctadec 11 enoylglycerol => CMP + 2 H + phosphatidylserine dioctadec 11 enoyl  (cytosol_0)
   Genes: fig|1297617.3.peg.2392

666. Phosphatidylserine decarboxylase n C18 1
   2 H + phosphatidylserine dioctadec 11 enoyl <=> CO2 + phosphatidylethanolamine dioctadec 11 enoyl  (cytosol_0)
   Genes: fig|1297617.3.peg.2391

667. L Glutamine amidohydrolase
   H2O + L Glutamine => NH3 + L Glutamate  (cytosol_0)
   Genes: fig|1297617.3.peg.1226

668. hydrogen carbonate L glutamine amido ligase ADP forming carbamate phosphorylating
   H2O + 2 ATP + L Glutamine + H2CO3 => 2 ADP + Phosphate + L Glutamate + 2 H + Carbamoylphosphate  (cytosol_0)
   Genes: (fig|1297617.3.peg.380) and (fig|1297617.3.peg.381)

669. Carbon dioxide ammonia ligase ADP forming carbamate phosphorylating
   H2O + 2 ATP + CO2 + NH3 <=> 2 ADP + Phosphate + 3 H + Carbamoylphosphate  (cytosol_0)
   Genes: fig|1297617.3.peg.1287

670. ATP carbamate phosphotransferase
   ATP + CO2 + NH3 <=> ADP + 2 H + Carbamoylphosphate  (cytosol_0)
   Genes: (fig|1297617.3.peg.2413) or (fig|1297617.3.peg.3650)

671. 5 Phosphoribosylformylglycinamide L glutamine amido ligase ADP forming
   H2O + ATP + L Glutamine + N Formyl GAR => ADP + Phosphate + L Glutamate + H + 5 Phosphoribosylformylglycinamidine  (cytosol_0)
   Genes: unknown gene and (fig|1297617.3.peg.3483) and (fig|1297617.3.peg.3483)

672. 2 Formamido N1 5 phosphoribosylacetamidine cyclo ligase ADP forming
   ATP + 5 Phosphoribosylformylglycinamidine <=> ADP + Phosphate + H + AIR  (cytosol_0)
   Genes: (fig|1297617.3.peg.3537) or (fig|1297617.3.peg.3537)

673. NCAIR synthetase and NCAIR mutase
   ATP + H2CO3 + AIR => ADP + Phosphate + H + 5 Phosphoribosyl 4 carboxy 5 aminoimidazole  (cytosol_0)
   Genes: unknown gene

674. 4 methyl 2 oxopentanoate NAD oxidoreductase CoA mehtylpropanoylating
   NAD + CoA + 4MOP => NADH + CO2 + Isovaleryl CoA  (cytosol_0)
   Genes: unknown gene

675. GTP oxaloacetate carboxy lyase adding GTPphosphoenolpyruvate forming
   Oxaloacetate + GTP => CO2 + GDP + Phosphoenolpyruvate  (cytosol_0)
   Genes: fig|1297617.3.peg.166

676. oxaloacetate carboxy lyase pyruvate forming
   Oxaloacetate + H => CO2 + Pyruvate  (cytosol_0)
   Genes: fig|1297617.3.peg.2941

677. acetyl CoA oxaloacetate C acetyltransferase thioester hydrolysing
   H2O + Acetyl CoA + Oxaloacetate => CoA + H + Citrate  (cytosol_0)
   Genes: ((fig|1297617.3.peg.1225) or (fig|1297617.3.peg.947)) or (fig|1297617.3.peg.359)

678. citrate hydroxymutase
   Citrate => Isocitrate  (cytosol_0)
   Genes: unknown gene

679. dihydrolipoylprotein NAD oxidoreductase
   NAD + Dihydrolipolprotein <=> NADH + H + Lipoylprotein  (cytosol_0)
   Genes: (fig|1297617.3.peg.1795) or ((fig|1297617.3.peg.1792) and unknown gene) or ((fig|1297617.3.peg.1792) and (fig|1297617.3.peg.1793) and (fig|1297617.3.peg.1794))

680. IMP 1 2 hydrolase decyclizing
   H2O + IMP <=> FAICAR  (cytosol_0)
   Genes: (fig|1297617.3.peg.3534) and (fig|1297617.3.peg.3534)

681. adenosylcobyric acid R 1 aminopropan 2 yl phosphate ligase
   ATP + R 1 Aminopropan 2 yl phosphate + Adenosylcobyric acid <=> ADP + Phosphate + H + Adenosyl cobinamide phosphate  (cytosol_0)
   Genes: fig|1297617.3.peg.1139

682. R05221
   ATP + Adenosyl cobinamide <=> ADP + H + Adenosyl cobinamide phosphate  (cytosol_0)
   Genes: fig|1297617.3.peg.1135

683. R05222
   GTP + Adenosyl cobinamide phosphate <=> PPi + H + Adenosylcobinamide GDP  (cytosol_0)
   Genes: fig|1297617.3.peg.1135

684. R06558
   GTP + Adenosyl cobinamide <=> GDP + H + Adenosyl cobinamide phosphate  (cytosol_0)
   Genes: fig|1297617.3.peg.1135

685. adenosylcobyric acid R 1 aminopropan 2 ol ligase ADP forming
   ATP + 1 Aminopropan 2 ol + Adenosylcobyric acid <=> ADP + Phosphate + H + Adenosyl cobinamide  (cytosol_0)
   Genes: fig|1297617.3.peg.1139

686. ATP cobinamide Cobeta adenosyltransferase
   ATP + H + Cobinamide <=> Triphosphate + Adenosyl cobinamide  (cytosol_0)
   Genes: fig|1297617.3.peg.3335

687. ATP cobIyrinic acid a c diamide Cobeta adenosyltransferase
   ATP + H + CobIyrinate diamide <=> Triphosphate + Adenosyl cobyrinate diamide  (cytosol_0)
   Genes: fig|1297617.3.peg.3335

688. adenylate kinase Inorganic triphosphate
   AMP + Triphosphate <=> ADP + PPi  (cytosol_0)
   Genes: fig|1297617.3.peg.772

689. D glucosamine 6 phosphate aminohydrolase ketol isomerizing
   H2O + D Glucosamine phosphate => NH3 + D fructose 6 phosphate  (cytosol_0)
   Genes: (fig|1297617.3.peg.2329) or (fig|1297617.3.peg.2404)

690. ATP D glucosamine 6 phosphotransferase
   ATP + GLUM <=> ADP + H + D Glucosamine phosphate  (cytosol_0)
   Genes: fig|1297617.3.peg.1252

691. D Glucosamine 1 phosphate 1 6 phosphomutase
   D Glucosamine1 phosphate <=> D Glucosamine phosphate  (cytosol_0)
   Genes: (fig|1297617.3.peg.2186) or (fig|1297617.3.peg.565)

692. S 3 methyl 2 oxopentanoate NAD 2 oxidoreductase CoA methylbutanoylating
   NAD + CoA + 3MOP => NADH + CO2 + 2 Methylbutyryl CoA  (cytosol_0)
   Genes: unknown gene

693. S 2 methylbutanoyl CoA oxygen 2 3 oxidoreductase
   O2 + 2 2 Methylbutyryl CoA => 2 H2O + 2 Tiglyl CoA  (cytosol_0)
   Genes: (fig|1297617.3.peg.198) or (fig|1297617.3.peg.1337) or (fig|1297617.3.peg.717) or (fig|1297617.3.peg.3024) or (fig|1297617.3.peg.3058) or (fig|1297617.3.peg.1088) or (fig|1297617.3.peg.3608) or (fig|1297617.3.peg.2853) or (fig|1297617.3.peg.1336)

694. 2S 3S 3 Hydroxy 2 methylbutanoyl CoA hydro liase
   2 methyl 3 hydroxy butyryl CoA <=> H2O + Tiglyl CoA  (cytosol_0)
   Genes: (fig|1297617.3.peg.716) or (fig|1297617.3.peg.1343) or (fig|1297617.3.peg.1334) or (fig|1297617.3.peg.2520) or (fig|1297617.3.peg.196) or (fig|1297617.3.peg.2522) or (fig|1297617.3.peg.3025)

695. S lactate acetaldehyde lyase formate forming
   L Lactate <=> Formate + Acetaldehyde  (cytosol_0)
   Genes: fig|1297617.3.peg.3241

696. R04488
   H2O + 4 Carboxy 2 hydroxymuconate semialdehyde <=> Formate + H + 4 Methylene 2 oxoglutarate  (cytosol_0)
   Genes: fig|1297617.3.peg.1129

697. N Formyl L methionylaminoacyl tRNA amidohydrolase
   H2O + N Formyl L methionylaminoacyl tRNA <=> Formate + H + L Methionylaminoacyl tRNA  (cytosol_0)
   Genes: fig|1297617.3.peg.2514

698. R02750
   ADP + H + deoxyribose 5 phosphate <=> ATP + Thyminose  (cytosol_0)
   Genes: (fig|1297617.3.peg.3014) or (fig|1297617.3.peg.2871)

699. UDP N acetyl D glucosamine N acetyl alpha D muramyloyl L Ala gamma D Glu L Lys D Ala D Ala diphosphoundecaprenol 4 beta N acetylglucosaminlytransferase
   UDP N acetylglucosamine + MurAcoyl L Ala D gamma Glu L Lys D Ala D Ala diphospho undecaprenol <=> UDP + Undecaprenyl diphospho N acetylmuramoyl N acetylglucosamine L alanyl gamma D glutamyl L lysyl D alanyl D alanine  (cytosol_0)
   Genes: fig|1297617.3.peg.52

700. Undecaprenyl diphospho N acetylmuramoyl N acetylglucosamine L alanyl gamma D glutamyl L lysyl D alanyl D alanine ammonia ligase ADP forming
   ATP + NH3 + Undecaprenyl diphospho N acetylmuramoyl N acetylglucosamine L alanyl gamma D glutamyl L lysyl D alanyl D alanine => ADP + Phosphate + H + Undecaprenyl diphospho N acetylmuramoyl N acetylglucosamine L alanyl D isoglutaminyl L lysyl D alanyl D alanine  (cytosol_0)
   Genes: fig|1297617.3.peg.744

701. UDP N acetyl D glucosamine undecaprenyl diphospho N acetylmuramoyl L alanyl gamma D glutamyl meso 2 6 diaminopimeloyl D alanyl D alanine 4 beta N acetylglucosaminlytransferase
   UDP N acetylglucosamine + Undecaprenyl diphospho N acetylmuramoyl L alanyl D glutamyl meso 2 6 diaminopimeloyl D alanyl D alanine <=> UDP + Undecaprenyl diphospho N acetylmuramoyl N acetylglucosamine L ala D glu meso 2 6 diaminopimeloyl D ala D ala  (cytosol_0)
   Genes: fig|1297617.3.peg.52

702. Undecaprenyl diphospho N acetylmuramoyl N acetylglucosamine
   ATP + NH3 + Undecaprenyl diphospho N acetylmuramoyl N acetylglucosamine L ala D glu meso 2 6 diaminopimeloyl D ala D ala => ADP + Phosphate + H + Undecaprenyl diphospho N acetylmuramoyl N acetylglucosamine L alanyl D glutaminyl meso 2 6 diaminopimeloyl D alanyl D alanine  (cytosol_0)
   Genes: fig|1297617.3.peg.744

703. L threonine ammonia lyase 2 oxobutanoate forming
   L Threonine => NH3 + 2 Oxobutyrate  (cytosol_0)
   Genes: fig|1297617.3.peg.1436

704. 2R 3S 3 methylmalate NAD oxidoreductase
   NADH + CO2 + 2 Oxobutyrate <=> NAD + D erythro 3 Methylmalate  (cytosol_0)
   Genes: fig|1297617.3.peg.599